One subsystem of Path2Models BMID000000140321, a genome-scale metabolic model of Marinithermus hydrothermalis (strain DSM 14884 / JCM 11576 / T1): 13 reactions and 17 genes.
The model assigns no subsystems; reactions are grouped by the KEGG pathway of their KEGG reaction, so a group may be only a fragment of its pathway. Arrows are two-way because the pipeline did not curate directions.

- acetate + L-cysteine zwitterion <=> O-acetyl-L-serine zwitterion + hydrogen sulfide in the intracellular. O3-acetyl-L-serine:hydrogen-sulfide 2-amino-2-carboxyethyltransferase (EC 2.5.1.47, 2.5.1.49, 2.5.1.65, 4.2.99.8), encoded by Marky_0633 or Marky_0637 or MetaCyc_GHEE_659_MONOMER or MetaCyc_GHEE_663_MONOMER or MetaCyc_GHEE_1196_MONOMER. KEGG R00897.
- CoA + O-acetyl-L-serine zwitterion <=> acetyl-CoA(4-) + L-serine in the intracellular. acetyl-CoA:L-serine O-acetyltransferase (EC 2.3.1.30), no gene assigned. KEGG R00586.
- O-succinyl-L-homoserinate(1-) + hydrogen sulfide <=> homocysteine zwitterion + succinate(2-) in the intracellular. O4-succinyl-L-homoserine:hydrogen sulfide S-(3-amino-3-carboxypropyl)transferase (EC 2.5.1.-, 2.5.1.48, 4.2.99.9), encoded by Marky_0572. KEGG R01288.
- 3 H2O + 3 NADP(+) + hydrogen sulfide <=> 3 H(+) + 3 NADPH + HSO(3)(-) in the intracellular. hydrogen-sulfide:NADP+ oxidoreductase (EC 1.8.1.2, 1.8.2.2), encoded by Marky_1871 or MetaCyc_GHEE_1923_MONOMER. KEGG R00858.
- H(+) + thioredoxin disulfide + adenosine 3',5'-bisphosphate + HSO(3)(-) <=> thioredoxin + 3'-phosphoadenosine-5'-phosphosulfate in the intracellular. adenosine 3',5'-bisphosphate,sulfite:oxidized-thioredoxin oxidoreductase (3'-phosphoadenosine-5'-phosphosulfate -forming) (EC 1.8.4.8), encoded by Marky_1868 or MetaCyc_GHEE_1920_MONOMER. KEGG R02021.
- H(+) + 3'-phosphoadenosine-5'-phosphosulfate + ADP <=> adenosine 5'-phosphosulfate + ATP in the intracellular. ATP:adenylylsulfate 3'-phosphotransferase (EC 2.7.1.25), encoded by Marky_1831 or MetaCyc_GHEE_1883_MONOMER. KEGG R00509.
- H(+) + ATP + sulfate <=> diphosphate(3-) + adenosine 5'-phosphosulfate in the intracellular. ATP:sulfate adenylyltransferase (EC 2.7.7.4), encoded by Marky_1832 or Marky_1865 or MetaCyc_GHEE_1884_MONOMER or MetaCyc_GHEE_1917_MONOMER. KEGG R00529.
- H2O + 3'-phosphoadenosine-5'-phosphosulfate <=> adenosine 5'-phosphosulfate + phosphate in the intracellular. 3'-Phospho-5'-adenylyl sulfate 3'-phosphohydrolase (EC 3.1.3.7), encoded by Marky_1831. KEGG R00508.
- H(+) + sulfate + ADP <=> adenosine 5'-phosphosulfate + phosphate in the intracellular. ADP:sulfate adenylyltransferase (EC 2.7.7.5), encoded by Marky_1832 or Marky_1865. KEGG R00530.
- H2O + adenosine 5'-phosphosulfate <=> 2 H(+) + AMP + sulfate in the intracellular. Adenylylsulfate sulfohydrolase (EC 3.6.2.1), encoded by Marky_1832 or Marky_1865. KEGG R00531.
- 8 H(+) + 3 reduced ferredoxin + HSO(3)(-) <=> 3 oxidized ferredoxin + 3 H2O + hydrogen sulfide in the intracellular. Hydrogen-sulfide:ferredoxin oxidoreductase (EC 1.8.7.1), encoded by Marky_1871. KEGG R00859.
- 3 H2O + hydrogen sulfide + an oxidized electron acceptor <=> 6 H(+) + AH2 + HSO(3)(-) in the intracellular. hydrogen-sulfide:acceptor oxidoreductase (EC 1.8.99.1), encoded by Marky_1871. KEGG R00861.
- H(+) + hydrogen cyanide + trioxidosulfanidosulfate(1-) <=> H(+) + isothiocyanic acid + HSO(3)(-) in the intracellular. thiosulfate:cyanide sulfurtranserase (EC 2.8.1.1), encoded by MetaCyc_GHEE_1367_MONOMER. KEGG R01931.

Genes: Marky_1832, Marky_1865, MetaCyc_GHEE_1884_MONOMER, MetaCyc_GHEE_1917_MONOMER, Marky_1831, MetaCyc_GHEE_1883_MONOMER, Marky_0572, Marky_0633, Marky_0637, MetaCyc_GHEE_659_MONOMER, MetaCyc_GHEE_663_MONOMER, MetaCyc_GHEE_1196_MONOMER, Marky_1868, MetaCyc_GHEE_1920_MONOMER, Marky_1871, MetaCyc_GHEE_1923_MONOMER, MetaCyc_GHEE_1367_MONOMER

Subsystem: Sulfur metabolism